Histidine metabolism in Aggregatibacter aphrophilus ATCC 33389
Subsystem of AGORA2 Aggregatibacter aphrophilus ATCC 33389, a genome-scale metabolic model of Aggregatibacter aphrophilus ATCC 33389, version 2.01. It holds 14 reactions and 18 genes.

1. ATP phosphoribosyltransferase, EC 2.4.2.17
   ATP + 5-Phospho-alpha-D-ribose 1-diphosphate => Diphosphate + 1-(5-Phosphoribosyl)-ATP  (cytosol)
   Genes: hisG [WP_005704402.1] or ATCC33389_RS07555

2. phosphoribosyl-ATP pyrophosphatase, EC 3.6.1.31
   H2O + 1-(5-Phosphoribosyl)-ATP => H+ + Diphosphate + 1-(5-Phosphoribosyl)-AMP  (cytosol)
   Genes: ATCC33389_RS09115 and ATCC33389_RS09115

3. phosphoribosyl-AMP cyclohydrolase, EC 3.5.4.19
   H2O + 1-(5-Phosphoribosyl)-AMP => 1-(5-Phosphoribosyl)-5-[(5-phosphoribosylamino)methylideneamino]imidazole-4-carboxamide  (cytosol)
   Genes: ATCC33389_RS09115 and ATCC33389_RS09115

4. 1-(5-phosphoribosyl)-5-[(5-phosphoribosylamino)methylideneamino)imidazole-4-carboxamide isomerase, EC 5.3.1.16
   1-(5-Phosphoribosyl)-5-[(5-phosphoribosylamino)methylideneamino]imidazole-4-carboxamide <=> 5-[(5-phospho-1-deoxyribulos-1-ylamino)methylideneamino]-1-(5-phosphoribosyl)imidazole-4-carboxamide  (cytosol)
   Genes: ATCC33389_RS07605 or hisA [WP_005704413.1]

5. Imidazole-glycerol-3-phosphate synthase, EC 2.4.2.-
   L-glutamine + 5-[(5-phospho-1-deoxyribulos-1-ylamino)methylideneamino]-1-(5-phosphoribosyl)imidazole-4-carboxamide => 5-Amino-1-(5-Phospho-D-ribosyl)imidazole-4-carboxamide + D-erythro-1-(Imidazol-4-yl)glycerol 3-phosphate + L-glutamate + H+  (cytosol)
   Genes: (ATCC33389_RS07595 and (ATCC33389_RS07610 or hisF [WP_005704414.1])) or ATCC33389_RS07075

6. imidazoleglycerol-phosphate dehydratase, EC 4.2.1.19
   D-erythro-1-(Imidazol-4-yl)glycerol 3-phosphate => H2O + 3-(Imidazol-4-yl)-2-oxopropyl phosphate  (cytosol)
   Genes: ATCC33389_RS07585

7. Histidinol-phosphate aminotransferase (EC 2.6.1.9)
   2-Oxoglutarate + L-Histidinol phosphate <=> L-glutamate + 3-(Imidazol-4-yl)-2-oxopropyl phosphate  (cytosol)
   Genes: ATCC33389_RS05190 and ATCC33389_RS07580

8. formimidoylglutamase, EC 3.5.3.8
   N-Formimidoyl-L-glutamate + H2O + H+ => Formamide + L-glutamate  (cytosol)
   Genes: ATCC33389_RS04870

9. histidinol-phosphatase, EC 3.1.3.15
   H2O + L-Histidinol phosphate => L-Histidinol + phosphate  (cytosol)
   Genes: ATCC33389_RS07585

10. histidinol dehydrogenase, EC 1.1.1.23
   H2O + L-Histidinol + 2 NAD+ => 3 H+ + L-histidine + 2 NADH  (cytosol)
   Genes: ATCC33389_RS07575 or hisD [WP_005704407.1]

11. Histidine Decarboxylase, EC 4.1.1.22, 4.1.1.28
   H+ + L-histidine => CO2 + Histamine  (cytosol)
   Genes: ppc [WP_005703286.1] or ATCC33389_RS02365

12. L-histidinol:NAD+ oxidoreductase
   L-Histidinol + NAD+ <=> H+ + L-Histidinal + NADH  (cytosol)
   Genes: (hisD [WP_005704407.1] or ATCC33389_RS07575) or (hisD [WP_005704407.1] or ATCC33389_RS07575)

13. L-histidinal:NAD+ oxidoreductase
   H2O + L-Histidinal + NAD+ => 2 H+ + L-histidine + NADH  (cytosol)
   Genes: (hisD [WP_005704407.1] or ATCC33389_RS07575) or (ATCC33389_RS07575 or hisD [WP_005704407.1])

14. Imidazole Acetaldeyde Dehydrogenase, EC 1.2.1.3
   H2O + imidazole-4-acetaldehyde + NAD+ => 2 H+ + imidazol-4-ylacetate + NADH  (cytosol)
   Genes: WP_005703830.1